One subsystem of Path2Models BMID000000142699, a genome-scale metabolic model of Helicobacter pylori Shi112: 4 reactions and 4 genes.
The model assigns no subsystems; reactions are grouped by the KEGG pathway of their KEGG reaction, so a group may be only a fragment of its pathway. Arrows are two-way because the pipeline did not curate directions.

reaction | equation | compartment | EC | gene rule | PMID
L-Alanine:NAD+ oxidoreductase (deaminating) | H2O + L-alanine zwitterion + NAD(+) ⇌ H(+) + NADH(2-) + NH4(+) + pyruvate | intracellular | 1.4.1.1 | HPSH112_07785 | -
L-glutamate:NAD+ oxidoreductase (deaminating) | H2O + NAD(+) + L-glutamate ⇌ H(+) + NADH(2-) + NH4(+) + 2-oxoglutarate | intracellular | 1.4.1.2, 1.4.1.3, 1.4.1.4 | HPSH112_03655 | -
acetyl-CoA:phosphate acetyltransferase | CoA + acetyl phosphate(2-) ⇌ acetyl-CoA(4-) + phosphate | intracellular | 2.3.1.8 | HPSH112_04715 | -
(5-L-glutamyl)-peptide:taurine 5-glutamyltransferase | taurine + (5-L-Glutamyl)-peptide ⇌ a peptide + 5-Glutamyl-taurine | intracellular | 2.3.2.2 | HPSH112_05540 | -

Subsystem: Taurine and hypotaurine metabolism